# Cardiolipin Biosynthesis CL(a-13:0/a-13:0/a-15:0/i-19:0)[rac] (SMP0356206)

Organism: Homo sapiens
Category: Metabolite Pathway / Metabolic

## Reactions among these elements
1. Dihydroxyacetone phosphate + NADH => Glycerol 3-phosphate + NAD; catalyst: Glycerol-3-phosphate dehydrogenase [NAD(+)], cytoplasmic (GPD1)
2. Anteisotridecanoyl-CoA + Glycerol 3-phosphate => Coenzyme A + LysoPA(a-13:0/0:0); catalyst: Glycerol-3-phosphate acyltransferase (GPAM)
3. LysoPA(a-13:0/0:0) + Anteisotridecanoyl-CoA => PA(a-13:0/a-13:0) + Coenzyme A; catalyst: 1-Acyl-sn-glycerol-3-phosphate acyltransferase epsilon (AGPAT5)
4. Cytidine triphosphate + PA(a-13:0/a-13:0) => Pyrophosphate + CDP-DG(a-13:0/a-13:0); catalyst: Phosphatidate cytidylyltransferase 2 (CDS2)
5. CDP-DG(a-13:0/a-13:0) + Glycerol 3-phosphate => PGP(a-13:0/a-13:0) + Cytidine monophosphate; catalyst: CDP-diacylglycerol--glycerol-3-phosphate 3-phosphatidyltransferase, mitochondrial (PGS1)

## Proteins
Glycerol-3-phosphate dehydrogenase [NAD(+)], cytoplasmic (GPD1, P21695); 1-Acyl-sn-glycerol-3-phosphate acyltransferase epsilon (AGPAT5, Q9NUQ2); Phosphatidate cytidylyltransferase 2 (CDS2, O95674); CDP-diacylglycerol--glycerol-3-phosphate 3-phosphatidyltransferase, mitochondrial (PGS1, Q32NB8); Phosphatidylglycerophosphatase and protein-tyrosine phosphatase 1 (PTPMT1, Q8WUK0); Cardiolipin synthase (CRLS1, Q9UJA2); Glycerol-3-phosphate acyltransferase

## Genes in the diagram
GPAM

## Metabolites
Anteisotridecanoyl-CoA; CDP-DG(a-13:0/a-13:0); CDP-DG(a-15:0/i-19:0); Coenzyme A; Cytidine monophosphate; Cytidine triphosphate; Dihydroxyacetone phosphate; Glycerol 3-phosphate; Hydrogen Ion; LysoPA(a-13:0/0:0); NAD; NADH; PA(a-13:0/a-13:0); PG(16:0/16:0); PGP(a-13:0/a-13:0); Phosphate; Pyrophosphate; Water

## Description
Cardiolipin (CL) is an important component of the inner mitochondrial membrane where it constitutes about 20% of the total lipid composition. It is essential for the optimal function of numerous enzymes that are involved in mitochondrial energy metabolism (Wikipedia). Cardiolipin biosynthesis occurs mainly in the mitochondria, but there also exists an alternative synthesis route for CDP-diacylglycerol that takes place in the endoplasmic reticulum. This second route may supplement this pathway. All membrane-localized enzymes are coloured dark green in the image. First, dihydroxyacetone phosphate (or glycerone phosphate) from glycolysis is used by the cytosolic enzyme glycerol-3-phosphate dehydrogenase [NAD(+)] to synthesize sn-glycerol 3-phosphate. Second, the mitochondrial outer membrane enzyme glycerol-3-phosphate acyltransferase esterifies an acyl-group to the sn-1 position of sn-glycerol 3-phosphate to form 1-acyl-sn-glycerol 3-phosphate (lysophosphatidic acid or LPA). Third, the enzyme 1-acyl-sn-glycerol-3-phosphate acyltransferase converts LPA into phosphatidic acid (PA or 1,2-diacyl-sn-glycerol 3-phosphate) by esterifying an acyl-group to the sn-2 position of the glycerol backbone. PA is then transferred to the inner mitochondrial membrane to continue cardiolipin synthesis. Fourth, magnesium-dependent phosphatidate cytidylyltransferase catalyzes the conversion of PA into CDP-diacylglycerol. Fifth, CDP-diacylglycerol--glycerol-3-phosphate 3-phosphatidyltransferase synthesizes phosphatidylglycerophosphate (PGP). Sixth, phosphatidylglycerophosphatase and protein-tyrosine phosphatase dephosphorylates PGP to form phosphatidylglycerol (PG). Last, cardiolipin synthase catalyzes the synthesis of cardiolipin by transferring a phosphatidyl group from a second CDP-diacylglycerol to PG. It requires a divalent metal cation cofactor.

## References
PMID 16678169, PMID 21173190, PMID 22409430, PMID 18238778, PMID 24549054, PMID 7772607, PMID 14702039, PMID 17974005